Pathway: Phosphotransferase system (PTS) - Bacillus subtilis subsp. natto BEST195
KEGG pathway bso02060
Organism: Bacillus subtilis subsp. natto BEST195 (Prokaryotes > Bacteria > Bacilli > Bacillus)
Projected from a reference pathway through KEGG orthologs, so not all of it need apply to this organism.
Class: Environmental Information Processing > Membrane transport

The phosphoenolpyruvate (PEP)-dependent phosphotransferase system (PTS) is a major mechanism used by bacteria for uptake of carbohydrates, particularly hexoses, hexitols, and disaccharides, where the source of energy is from PEP. The PTS consists of two general components, enzyme I (EI) and histidine phosphocarrier protein (HPr), and of membrane-bound sugar specific permeases (enzymes II). Each enzyme II (EII) complex consists of one or two hydrophobic integral membrane domains (domains C and D) and two hydrophilic domains (domains A and B). EII complexes may exist as distinct proteins or as a single multidomain protein. The PTS catalyzes the uptake of carbohydrates and their conversion into their respective phosphoesters during transport. There are four successive phosphoryl transfers in the PTS. Initial autophosphorylation of EI, using PEP as a substrate, is followed by transfer of the phosphoryl group from EI to HPr. EIIA catalyzes the self-phosphoryl transfer from HPr after which the phosphoryl group is transferred to histidine or cysteine residues of EIIB. The sugar is transported through the membrane-bound EIIC and is phosphorylated by the appropriate sugar-specific EIIB.

## Interactions and regulation (reference wiring, genes placed by orthology)
- ptsI activates ptsH/BSNT_06880 [ptsH] by phosphorylation.
- ptsH/BSNT_06880 [ptsH] activates ypqE, nagP, gamP, ybbF/sacP/sacX, bglP, the complex of treP + ypqE, the complex of ywbA/licC/BSNT_06947 [celB] + BSNT_06944 [celA]/BSNT_10527 [celA] + licA/BSNT_06945 [celC], BSNT_06741 [cmtB]/BSNT_06740 [mtlA], the complex of levG + levF + levE + levD, ptsG and manP by phosphorylation.
- ypqE is linked to D-Glucose 6-phosphate (relation type not given).
- ptsG is linked to D-Glucose 6-phosphate (relation type not given).
- nagP is linked to N-Acetyl-D-glucosamine 6-phosphate (relation type not given).
- ypqE is linked to Maltose 6'-phosphate/D-Glucose 6-phosphate (relation type not given).
- The complex of levG + levF + levE + levD is linked to D-Fructose 1-phosphate (relation type not given).
- bglP is linked to Arbutin 6-phosphate/Salicin 6-phosphate (relation type not given).
- ybbF/sacP/sacX is linked to Sucrose 6-phosphate (relation type not given).
- gamP is linked to D-Glucosamine 6-phosphate (relation type not given).
- ypqE is linked to Arbutin 6-phosphate/Salicin 6-phosphate/6-Phospho-beta-D-glucosyl-(1,4)-D-glucose (relation type not given).
- ypqE is linked to N-Acetylmuramic acid 6-phosphate (relation type not given).
- The complex of treP + ypqE is linked to alpha,alpha'-Trehalose 6-phosphate (relation type not given).
- manP activates D-Mannose 6-phosphate by phosphorylation.
- BSNT_06741 [cmtB]/BSNT_06740 [mtlA] is linked to D-Mannitol 1-phosphate (relation type not given).
- The complex of ywbA/licC/BSNT_06947 [celB] + BSNT_06944 [celA]/BSNT_10527 [celA] + licA/BSNT_06945 [celC] is linked to N,N'-Diacetylchitobiose 6'-phosphate/6-Phospho-beta-D-glucosyl-(1,4)-D-glucose (relation type not given).
- ptsH/BSNT_06880 [ptsH] activates fruA by phosphorylation.
- D-Glucose is linked to ypqE (relation type not given).
- fruK is linked to beta-D-Fructose 1,6-bisphosphate (relation type not given).
- N-Acetyl-D-glucosamine is linked to nagP (relation type not given).
- Maltose/D-Glucose is linked to ypqE (relation type not given).
- D-Glucose/D-Glucoside is linked to ptsG (relation type not given).
- D-Fructose is linked to the complex of levG + levF + levE + levD (relation type not given).
- D-Glucosamine is linked to gamP (relation type not given).
- Sucrose is linked to ybbF/sacP/sacX (relation type not given).
- Arbutin/Salicin is linked to bglP (relation type not given).
- Arbutin/Salicin/Cellobiose is linked to ypqE (relation type not given).
- alpha,alpha-Trehalose is linked to the complex of treP + ypqE (relation type not given).
- N-Acetylmuramate is linked to ypqE (relation type not given).
- Mannitol is linked to BSNT_06741 [cmtB]/BSNT_06740 [mtlA] (relation type not given).
- D-Mannose activates manP by phosphorylation.
- Cellobiose/Chitobiose is linked to the complex of ywbA/licC/BSNT_06947 [celB] + BSNT_06944 [celA]/BSNT_10527 [celA] + licA/BSNT_06945 [celC] (relation type not given).

## Genes
- ptsI (BSNT_07883): phosphotransferase system (PTS) enzyme I [K08483; EC 2.7.3.9]
- BSNT_06880: hypothetical protein [K02784]
- ptsH (BSNT_07882): phosphocarrier protein HPr [K02784]
- ptsG (BSNT_07881): phosphotransferase system (PTS) glucose-specific enzyme IICBA component [K20118; EC 2.7.1.199]
- ypqE (BSNT_08617): hypothetical protein [K02777; EC 2.7.1.-]
- nagP (BSNT_07148): phosphotransferase system (PTS) N-acetylglucosamine-specific enzyme IICB component [K02804; EC 2.7.1.193]
- gamP (BSNT_06542): phosphotransferase system (PTS) glucosamine-specific enzyme IICBA component [K02765; EC 2.7.1.-]
- ybbF (BSNT_06473): hypothetical protein [K02810; EC 2.7.1.211]
- sacP (BSNT_10462): phosphotransferase system (PTS) sucrose-specific enzyme IIBC component [K02810; EC 2.7.1.211]
- sacX (BSNT_10503): negative regulatory protein of SacY [K02810; EC 2.7.1.211]
- bglP (BSNT_10612): phosphotransferase system (PTS) beta-glucoside-specific enzyme IIBCA component [K02757; EC 2.7.1.-]
- malP (BSNT_07198): phosphotransferase system (PTS) maltose-specific enzyme IICB component [K02750; EC 2.7.1.208, 2.7.1.-]
- treP (BSNT_07153): phosphotransferase system (PTS) trehalose-specific enzyme IIBC component [K02819; EC 2.7.1.201]
- manP (BSNT_07667): phosphotransferase system (PTS) mannose-specific enzyme IIBCA component [K25814; EC 2.7.1.191]
- BSNT_06741: hypothetical protein [K02798; EC 2.7.1.197]
- BSNT_06740: hypothetical protein [K02800; EC 2.7.1.197]
- BSNT_06945: hypothetical protein [K02759; EC 2.7.1.196, 2.7.1.205]
- licA (BSNT_10525): phosphotransferase system (PTS) lichenan-specific enzyme IIA component [K02759; EC 2.7.1.196, 2.7.1.205]
- BSNT_06944: hypothetical protein [K02760; EC 2.7.1.196, 2.7.1.205]
- BSNT_10527: hypothetical protein [K02760; EC 2.7.1.196, 2.7.1.205]
- BSNT_06947: hypothetical protein [K02761]
- ywbA (BSNT_10499): hypothetical protein [K02761]
- licC (BSNT_10526): phosphotransferase system (PTS) lichenan-specific enzyme IIC component [K02761]
- levD (BSNT_09095): phosphotransferase system (PTS) fructose-specific enzyme IIA component [K11194; EC 2.7.1.202]
- levE (BSNT_09094): phosphotransferase system (PTS) fructose-specific enzyme IIB component [K11195; EC 2.7.1.202]
- levF (BSNT_09093): phosphotransferase system (PTS) fructose-specific enzyme IIC component [K11196]
- levG (BSNT_09092): phosphotransferase system (PTS) fructose-specific enzyme IID component [K02771]
- fruA (BSNT_07938): phosphotransferase system (PTS) fructose-specific enzyme IIABC component [K02770; EC 2.7.1.202]
- fruK (BSNT_07937): fructose-1-phosphate kinase [K00882; EC 2.7.1.56]
